# Alanine, aspartate and glutamate metabolism - Ureaplasma parvum serovar 3 SV3F4
KEGG pathway upr00250
Organism: Ureaplasma parvum serovar 3 SV3F4 (Prokaryotes > Bacteria > Mycoplasmatota > Ureaplasma)
Projected from a reference pathway through KEGG orthologs, so not all of it need apply to this organism.
Only part of this genome's gene assignments is listed here.
Class: Metabolism > Amino acid metabolism

## Reactions
- L-Aspartate => L-Asparagine. ATP + L-Aspartate + Ammonia <=> AMP + Diphosphate + L-Asparagine (R00483, EC 6.3.1.1). Catalysed by aspartate--ammonia ligase: UP3_c0371.
